Organism: Homo sapiens
Category: Metabolic

Description
A triglyceride (TG, triacylglycerol, TAG, or triacylglyceride) is an ester derived from glycerol and three fatty acids. Triglycerides are the main constituents of body fat in humans and other animals, as well as vegetable fat. They are also present in the blood to enable the bidirectional transference of adipose fat and blood glucose from the liver, and are a major component of human skin oils. (Wikipedia) De novo biosynthesis of triglycerides is also known as the phosphatidic acid pathway, and it is mainly associated with the liver and adipose tissue. All membrane-localized enzymes are coloured dark green in the image. First, dihydroxyacetone phosphate (or glycerone phosphate) from glycolysis is used by the cytosolic enzyme glycerol-3-phosphate dehydrogenase [NAD(+)] to synthesize sn-glycerol 3-phosphate. Second, the mitochondrial outer membrane enzyme glycerol-3-phosphate acyltransferase esterifies an acyl-group to the sn-1 position of sn-glycerol 3-phosphate to form 1-acyl-sn-glycerol 3-phosphate (lysophosphatidic acid or LPA). The next three steps are localized to the endoplasmic reticulum membrane. The enzyme 1-acyl-sn-glycerol-3-phosphate acyltransferase converts LPA into phosphatidic acid (1,2-diacyl-sn-glycerol 3-phosphate) by esterifying an acyl-group to the sn-2 position of the glycerol backbone. Next, magnesium-dependent phosphatidate phosphatase catalyzes the conversion of phosphatidic acid into diacylglycerol. Last, the enzyme diacylglycerol O-acyltransferase synthesizes triacylglycerol from diacylglycerol and a fatty acyl-CoA.

Proteins
Glycerol-3-phosphate acyltransferase 1, mitochondrial (GPAM, Q9HCL2); Glycerol-3-phosphate dehydrogenase [NAD(+)], cytoplasmic (GPD1, P21695); 1-acyl-sn-glycerol-3-phosphate acyltransferase alpha (AGPAT1, Q99943); Diacylglycerol O-acyltransferase 1 (DGAT1, O75907); Phosphatidate phosphatase LPIN1 (LPIN1, Q14693)

Metabolites
Coenzyme A; DG(21:0/15:0/0:0); Dihydroxyacetone phosphate; Glycerol 3-phosphate; Heneicosanoyl-CoA; Hydrogen Ion; LPA(21:0/0:0); NAD; NADH; PA(21:0/15:0); Palmityl-CoA; Pentadecanoyl-CoA; Phosphate; TG(21:0/15:0/16:0); Water

Reactions and transport
1. NADH + Dihydroxyacetone phosphate + Hydrogen Ion => NAD + Glycerol 3-phosphate; catalysed by Glycerol-3-phosphate dehydrogenase [NAD(+)], cytoplasmic (GPD1)
2. Heneicosanoyl-CoA + Glycerol 3-phosphate => Coenzyme A + LPA(21:0/0:0); catalysed by Glycerol-3-phosphate acyltransferase 1, mitochondrial (GPAM)
3. LPA(21:0/0:0) + Pentadecanoyl-CoA => Coenzyme A + PA(21:0/15:0); catalysed by 1-acyl-sn-glycerol-3-phosphate acyltransferase alpha (AGPAT1)
4. Water + PA(21:0/15:0) => DG(21:0/15:0/0:0) + Phosphate; catalysed by Phosphatidate phosphatase LPIN1 (LPIN1)
5. DG(21:0/15:0/0:0) + Palmityl-CoA => Coenzyme A + TG(21:0/15:0/16:0); catalysed by Diacylglycerol O-acyltransferase 1 (DGAT1)

Linked pathways
Glycolysis via Dihydroxyacetone phosphate

References
PMID 18238778, PMID 21873652, PMID 16214399, PMID 8944226, PMID 24549054, PMID 7772607, PMID 14702039, PMID 17974005

Pathway: De Novo Triacylglycerol Biosynthesis TG(21:0/15:0/16:0) (SMP0026375, PW027250)